# Catabolism of salicylate esters (SalDE Operon activation) (SMP0540728)

Organism: Prevotella copri
Category: Metabolite Pathway / Metabolic
Propagated by homology from SMP0290494

## Summary
The salDE operon in Acinetobacter sp. strain ADP1 plays a critical role in the catabolism of ethyl salicylate, enabling the bacterium to utilize this aromatic ester as a carbon source. The operon is induced by the presence of ethyl salicylate through the action of the Arer protein, an aromatic-responsive transcriptional regulator. When ethyl salicylate is present in the environment, it binds to Arer, causing a conformational change that allows Arer to activate the transcription of the salDE operon. The operon encodes two key proteins: SalD, a transporter responsible for the uptake of ethyl salicylate into the cell, and SalE, an esterase that hydrolyzes ethyl salicylate into salicylate and ethanol. The salicylate produced by SalE serves as a critical inducer for the salAR operon, which encodes enzymes that further metabolize salicylate into catechol and ultimately feeding into the TCA cycle for energy production. Thus, the salDE operon acts as a crucial link between the transport and initial breakdown of ethyl salicylate and the activation of downstream metabolic pathways, enabling the bacterium to efficiently degrade and utilize this aromatic compound. The regulatory role of Arer ensures that the operon is expressed only when ethyl salicylate is available, optimizing the cell's metabolic response to environmental conditions.